AGORA2 Clostridium botulinum Bf: Methionine and cysteine metabolism
Organism: Clostridium botulinum Bf
20 reactions and 22 genes.

- O-Acetyl-L-homoserine + Reduced thioredoxin + thiosulfate(2-) <-> Acetate + proton + L-homocysteine + Sulfite + Oxidized thioredoxin in the cytosol. O-Acetyl-L-homoserine acetate-lyase (EC 2.5.1.49), encoded by 445336.4.peg.3301.
- O-Acetyl-L-serine + Reduced thioredoxin + thiosulfate(2-) <-> Acetate + L-cysteine + proton + Sulfite + Oxidized thioredoxin in the cytosol. cysteine synthase (Thiosulfate) (EC 2.5.1.47), encoded by 445336.4.peg.1776 or 445336.4.peg.947.
- L-cysteine + Water -> Hydrogen sulfide + Ammonium + Pyruvate in the cytosol. Cysteine Desulfhydrase (EC 4.4.1.1), encoded by g.1519.peg.1236.
- O-Acetyl-L-homoserine + Hydrogen sulfide -> Acetate + proton + L-homocysteine in the cytosol. O-acetylhomoserine (thiol)-lyase (EC 2.5.1.49), encoded by 445336.4.peg.3301.
- L-homocysteine + L-serine -> L-cystathionine + Water in the cytosol. Cystathionine Beta-Synthase (EC 4.2.1.22), encoded by 445336.4.peg.2137.
- L-cystathionine + Water -> 2-Oxobutanoate + L-cysteine + Ammonium in the cytosol. Cystathionine G-Lyase (EC 4.4.1.1), encoded by g.1519.peg.1236.
- 5-Methyltetrahydrofolate + L-homocysteine -> proton + L-methionine + 5,6,7,8-Tetrahydrofolate in the cytosol. Methionine Synthase (EC 2.1.1.13), encoded by 445336.4.peg.3465.
- ATP + Water + L-methionine -> S-Adenosyl-L-methionine + hydrogenphosphate + Diphosphate in the cytosol. Methionine Adenosyltransferase (EC 2.5.1.6), encoded by g.1519.peg.2279 or g.1519.peg.4012.
- S-Adenosyl-L-methionine + DNA cytosine -> S-Adenosyl-L-homocysteine + DNA 5-methylcytosine + proton in the cytosol. S-Adenosyl-L-methionine DNA cytosine-5--methyltransferase, encoded by g.1519.peg.1599.
- S-Adenosyl-L-homocysteine + Water <-> Adenine + S-Ribosyl-L-homocysteine in the cytosol. S-adenosylhomocysteine nucleosidase reversible (EC 3.2.2.9), encoded by (g.1519.peg.922) and (g.1519.peg.922).
- S-Ribosyl-L-homocysteine -> 4,5-dihydroxy-2,3-pentanedione + L-homocysteine in the cytosol. S-ribosylhomocysteine cleavage enzyme (EC 4.4.1.21), encoded by g.1519.peg.1387.
- 5 Methyltetrahydropteroyltri L glutamate + L-homocysteine -> L-methionine + Tetrahydropteroyltri L glutamate in the cytosol. 5 methyltetrahydropteroyltriglutamate homocysteine S methyltransferase (EC 2.1.1.14), encoded by 445336.4.peg.3466.
- L-Methionine Sulfoxide + Reduced thioredoxin <-> Water + L-methionine + Oxidized thioredoxin in the cytosol. L-methionine-S-oxide reductase, reversible (EC 1.8.4.13, 1.8.4.14), encoded by g.1519.peg.2934 or g.1519.peg.2806 or g.1519.peg.2794.
- O-Acetyl-L-serine + Hydrogen sulfide -> Acetate + L-cysteine + proton in the cytosol. cysteine synthase (EC 2.5.1.47), encoded by 445336.4.peg.1776 or 445336.4.peg.947.
- Hydrogen sulfide + O-Succinyl-L-homoserine -> proton + L-homocysteine + Succinate in the cytosol. O-succinylhomoserine lyase (H2S), irreversible (EC 4.2.99.9), encoded by g.1519.peg.2567.
- L-homoserine + Succinyl-CoA -> Coenzyme A + O-Succinyl-L-homoserine in the cytosol. homoserine O-succinyltransferase (EC 2.3.1.46), encoded by 445336.4.peg.3299.
- 3-Mercaptolactate + Nicotinamide adenine dinucleotide <-> proton + 3-mercaptopyruvate + Nicotinamide adenine dinucleotide - reduced in the cytosol. 3-Mercaptolactate:NAD+ Oxidoreductase (EC 1.1.1.27), encoded by g.1519.peg.671.
- hydrogen cyanide + 3-mercaptopyruvate -> proton + Pyruvate + thiocyanate in the cytosol. 3-Mercaptopyruvate Sulfurtransferase (EC 2.8.1.2), encoded by g.1519.peg.1866.
- Acetyl-CoA + L-serine -> O-Acetyl-L-serine + Coenzyme A in the cytosol. Serine acetyltransferase (EC 2.3.1.30), encoded by 445336.4.peg.946.
- L-serine -> Ammonium + Pyruvate in the cytosol. L-Serine Ammonia-Lyase Ec:4.3.1.17, encoded by (g.1519.peg.144) and (g.1519.peg.81).